Glycolysis/ Gluconeogenesis in Acinetobacter baumannii strain 405416.6
Subsystem of iCN718 strain model 405416.6, a genome-scale metabolic model of Acinetobacter baumannii strain 405416.6. It holds 17 reactions and 30 genes.

1. Aldose 1-epimerase (glucose) (GALM1)
   D-Glucose (glc__bD_c) ⇌ D-Glucose (glc__D_c)  (cytosol)
   Genes: ABAYE2829

2. Phosphoglucomutase (PGMT), EC 5.4.2.2, 5.4.2.5, 5.4.2.8
   D-Glucose 1-phosphate ⇌ D-Glucose 6-phosphate  (cytosol)
   Genes: ABAYE2928 or ABAYE3800

3. Glucose 6 phosphate isomerase (G6PI), EC 5.1.3.15, 5.3.1.9
   D-Glucose 6-phosphate ⇌ Beta D glucose 6 phosphate C6H11O9P  (cytosol)
   Genes: ABAYE3801

4. Glucose 6 phosphate isomerase (G6PI3), EC 5.3.1.9
   Beta D glucose 6 phosphate C6H11O9P ⇌ D-Fructose 6-phosphate  (cytosol)
   Genes: ABAYE3801

5. Glucose-6-phosphate isomerase (PGI), EC 5.3.1.9
   D-Glucose 6-phosphate ⇌ D-Fructose 6-phosphate  (cytosol)
   Genes: ABAYE3801

6. Fructose-bisphosphatase (FBP), EC 3.1.3.11
   D-Fructose 1,6-bisphosphate + H2O → D-Fructose 6-phosphate + Phosphate  (cytosol)
   Genes: ABAYE0899

7. Fructose-bisphosphate aldolase (FBA), EC 4.1.2.13
   D-Fructose 1,6-bisphosphate ⇌ Dihydroxyacetone phosphate + Glyceraldehyde 3-phosphate  (cytosol)
   Genes: ABAYE2088

8. Triose-phosphate isomerase (TPI), EC 5.3.1.1
   Dihydroxyacetone phosphate ⇌ Glyceraldehyde 3-phosphate  (cytosol)
   Genes: ABAYE3443

9. Glyceraldehyde-3-phosphate dehydrogenase (GAPD), EC 1.2.1.12, 1.2.1.59
   Glyceraldehyde 3-phosphate + NAD+ + Phosphate ⇌ 3-Phospho-D-glyceroyl phosphate + H+ + NADH  (cytosol)
   Genes: ABAYE0958

10. Phosphoglycerate kinase (PGK), EC 2.7.2.3
   3-Phospho-D-glycerate + ATP C10H12N5O13P3 ⇌ 3-Phospho-D-glyceroyl phosphate + ADP C10H12N5O10P2  (cytosol)
   Genes: ABAYE2090

11. Phosphoglycerate mutase (PGM), EC 5.4.2.1, 5.4.2.11, 5.4.2.12
   D-Glycerate 2-phosphate ⇌ 3-Phospho-D-glycerate  (cytosol)
   Genes: ABAYE3537

12. Enolase (ENO), EC 4.2.1.11
   D-Glycerate 2-phosphate ⇌ H2O + Phosphoenolpyruvate  (cytosol)
   Genes: ABAYE1669

13. Alcohol dehydrogenase (ethanol) (ALCD2x), EC 1.1.1.1, 1.1.1.71
   Ethanol + NAD+ ⇌ Acetaldehyde + H+ + NADH  (cytosol)
   Genes: ABAYE0763 or ABAYE1463 or ABAYE1522 or ABAYE1861 or p2ABAYE0004 or p3ABAYE0020 or p3ABAYE0024

14. Aldehyde dehydrogenase (acetaldehyde, NAD) (ALDD2x), EC 1.2.1.3, 1.2.1.5
   Acetaldehyde + H2O + NAD+ → Acetate + 2 H+ + NADH  (cytosol)
   Genes: ABAYE1028 or ABAYE1460 or ABAYE2333 or ABAYE2837

15. Acetyl-CoA synthetase (ACS), EC 6.2.1.1
   Acetate + ATP C10H12N5O13P3 + CoA ⇌ Acetyl-CoA + AMP C10H12N5O7P + Diphosphate  (cytosol)
   Genes: ABAYE0179 or ABAYE1413 or ABAYE3766

16. Pyruvate dehydrogenase (dihydrolipoamide) reversible (PDHbr), EC 2.3.1.12, 2.3.1.168
   S-Acetyldihydrolipoamide + CoA ⇌ Acetyl-CoA + Dihydrolipoamide C8H17NOS2  (cytosol)
   Genes: ABAYE0158 or ABAYE1946

17. Pyruvate dehydrogenase (dihydrolipoamide dehydrogenase) reversible (PDHcr), EC 1.8.1, 1.8.1.4
   Dihydrolipoamide C8H17NOS2 + NAD+ → H+ + Lipoamide C8H15NOS2 + NADH  (cytosol)
   Genes: ABAYE0505 or ABAYE0782 or ABAYE1945

Genes: ABAYE2829, ABAYE3801, ABAYE2928, ABAYE3800, ABAYE0899, ABAYE2088, ABAYE3443, ABAYE0958, ABAYE2090, ABAYE3537, ABAYE1669, ABAYE0179, ABAYE1413, ABAYE3766, ABAYE1028, ABAYE1460, ABAYE2333, ABAYE2837, ABAYE0763, ABAYE1463, ABAYE1522, ABAYE1861, p2ABAYE0004, p3ABAYE0020, p3ABAYE0024, ABAYE0158, ABAYE1946, ABAYE0505, ABAYE0782, ABAYE1945